A KEGG organism pathway
Organism: Enterobacter sp. JBIWA008 (Prokaryotes > Bacteria > Enterobacteria > Enterobacter)
The steps and any description are KEGG's general ones. This genome's genes are matched to them by orthology.
Only part of this genome's gene assignments is listed here.

Reactions
Daidzin => Daidzein. Daidzin + H2O <=> Daidzein + beta-D-Glucose (R13051, EC 3.2.1.21). Catalysed by beta-glucosidase: bglX (KGP24_15350).
Genistin => Genistein. Genistin + H2O <=> Genistein + beta-D-Glucose (R13052, EC 3.2.1.21). Catalysed by beta-glucosidase: bglX.
Isoquercitrin => Quercetin. Isoquercitrin + H2O <=> Quercetin + beta-D-Glucose (R13065, EC 3.2.1.21). Catalysed by beta-glucosidase: bglX.
Naringenin 7-O-beta-D-glucoside => Naringenin. Naringenin 7-O-beta-D-glucoside + H2O <=> Naringenin + beta-D-Glucose (R13081, EC 3.2.1.21). Catalysed by beta-glucosidase: bglX.

This pathway is Degradation of flavonoids - Enterobacter sp. JBIWA008.
KEGG pathway env00946
Class: Metabolism > Biosynthesis of other secondary metabolites
